One subsystem of AGORA2 Campylobacter jejuni subsp jejuni 260 94, a genome-scale metabolic model of Campylobacter jejuni subsp jejuni 260 94, version 2.01: 3 reactions and 4 genes.

1. NADPH protein-disulfide oxidoreductase
   NADP+ + Protein dithiol <-> H+ + NADPH + Protein disulfide  (cytosol)
   Genes: CJJ26094_RS03465

2. triphosphoribosyl-dephospho-CoA synthase
   ATP + Dephospho-CoA + H+ <-> Adenine + 2-(5-triphosphoribosyl)-3-dephospho-CoA  (cytosol)
   Genes: CJJ26094_RS07930 or WP_002853854.1

3. Peptide-methionine thioredoxin-disulfide S-oxidoreductase
   H2O + Peptide-L-methionine + Oxidized thioredoxin <-> Peptide-L-methionine (R)-S-oxide + Reduced thioredoxin  (cytosol)
   Genes: CJJ26094_RS07090

Subsystem: Others